One subsystem of AGORA2 Escherichia coli B7A, a genome-scale metabolic model of Escherichia coli B7A, version 2.01: 10 reactions and 14 genes.

reaction | equation | compartment | EC | gene rule | PMID
Alanine Racemase | L-alanine <=> D-alanine | cytosol | 5.1.1.1 | L960_RS02240 or L960_RS13780 or WP_000197837.1 | -
D-alanine--D-alanine ligase (EC 6.3.2.4) | 2 D-alanine + ATP => ADP + D-Alanyl-D-alanine + H+ + phosphate | cytosol | 6.3.2.4 | - | -
D-Amino acid dehydrogenase | D-alanine + FAD + H2O => FADH2 + Ammonium + Pyruvate | cytosol | 1.4.99.1 | L960_RS02235 or WP_001266908.1 | -
N-Acetyl-L-Aspartate Amidohydrolase | N-acetyl-L-aspartate(2-) + H2O => Acetate + L-aspartate | cytosol | 3.5.1.15 | L960_RS05335 | -
Argininosuccinate Synthase | L-aspartate + ATP + L-citrulline => AMP + N(omega)-(L-Arginino)succinate + H+ + Diphosphate | cytosol | 6.3.4.5 | L960_RS18530 or WP_000207685.1 | -
Argininosuccinate Lyase | N(omega)-(L-Arginino)succinate <=> L-arginine + Fumarate | cytosol | 4.3.2.1 | - | -
Asparagine Synthase (Glutamine-Hydrolysing) | L-aspartate + ATP + L-glutamine + H2O => AMP + L-asparagine + L-glutamate + H+ + Diphosphate | cytosol | 6.3.5.4 | L960_RS27460 | -
L-Asparagine Amidohydrolase / Cyanoamino Acid Metabolism / Nitrogen Metabolism Ec:3.5.1.1 Ec:3.5.1.38 | L-asparagine + H2O => L-aspartate + Ammonium | cytosol | 3.5.1.38 | L960_RS19710 | -
L-aspartase | L-aspartate => Fumarate + Ammonium | cytosol | 4.3.1.1 | WP_000069437.1 or L960_RS13275 | -
Aspartate Transaminase | 2-Oxoglutarate + L-aspartate <=> L-glutamate + Oxaloacetate | cytosol | 2.6.1.1 | WP_000462687.1 or L960_RS00270 | -

Subsystem: Alanine and aspartate metabolism